A KEGG organism pathway
Organism: Chlamydia pneumoniae J138 (Prokaryotes > Bacteria > Chlamydiota > Chlamydia)
Projected from a reference pathway through KEGG orthologs, so not all of it need apply to this organism.

Genes:
* eno: enolase [K01689; EC 4.2.1.11]
* pnp: polyribonucleotide nucleotidyltransferase [K00962; EC 2.7.7.8]
* vacB: ribonuclease family [K12573; EC 3.1.13.1]
* rho: transcription termination factor [K03628]
* pfkA_2: fructose-6-P phosphotransferase [K00850; EC 2.7.1.11]
* dnaK: heat shock protein-70 [K04043]
* groEL_1: heat shock protein-60 [K04077; EC 5.6.1.7]
* groEL_2: heat shock protein-60 [K04077; EC 5.6.1.7]
* pcnB_2: poly A polymerase [K00970; EC 2.7.7.19]
* pcnB_1: poly A polymerase [K00970; EC 2.7.7.19]

This pathway is RNA degradation - Chlamydia pneumoniae J138.
KEGG pathway cpj03018
Class: Genetic Information Processing > Folding, sorting and degradation
